Pentose and glucuronate interconversions in Selenomonas ruminantium subsp ruminantium ATCC 12561
Subsystem of AGORA2 Selenomonas ruminantium subsp ruminantium ATCC 12561, a genome-scale metabolic model of Selenomonas ruminantium subsp ruminantium ATCC 12561, version 2.01. It holds 7 reactions and 6 genes.

- D-ribulose 5-phosphate(2-) ⇌ D-Arabinose 5-phosphate in the cytosol. arabinose-5-phosphate isomerase (EC 5.3.1.13), encoded by G598_RS0110020.
- L-arabinose ⇌ L-Ribulose in the cytosol. L-arabinose isomerase (EC 5.3.1.4), encoded by G598_RS0112060.
- 2-Dehydro-3-deoxy-D-gluconate + ATP → 2-Dehydro-3-deoxy-D-gluconate 6-phosphate + ADP + H+ in the cytosol. 2-dehydro-3-deoxygluconokinase (EC 2.7.1.178, 2.7.1.45), encoded by G598_RS0106300.
- D-glucuronate ⇌ D-Fructuronate in the cytosol. glucuronate isomerase (D-glucuronate) (EC 5.3.1.12), encoded by G598_RS0108510.
- D-Galacturonate ⇌ D-Tagaturonate in the cytosol. glucuronate isomerase (D-galacturonate) (EC 5.3.1.12), encoded by G598_RS0108510.
- L-Ribulose 5-phosphate ⇌ D-xylulose 5-phosphate(2-) in the cytosol. L-ribulose-phosphate 4-epimerase (EC 5.1.3.4), encoded by G598_RS0115990.
- ATP + L-xylulose ⇌ ADP + H+ + L-Xylulose 1-phosphate in the cytosol. Rhamnulokinase (EC 2.7.1.5), encoded by G598_RS0107205.

Genes: G598_RS0110020, G598_RS0112060, G598_RS0106300, G598_RS0108510, G598_RS0115990, G598_RS0107205